KBase model GCF_002234495.1: Starch and sucrose metabolism
Organism: Arenibacter algicola
10 reactions and 10 genes.
The model file names no subsystems; reactions are grouped by the subsystem or pathway that their identifiers have in BiGG, VMH, KEGG or MetaCyc, so a group may be only a fragment of its pathway.

reaction | equation | compartment | EC | gene rule | PMID
maltose glucohydrolase | H2O + Maltose → 2 D-Glucose | cytosol | 3.2.1.20 | AREALGSMS7_RS08365 | -
alpha,alpha-Trehalose:orthophosphate beta-D-glucosyltransferase | Phosphate + TRHL ⇌ D-Glucose + beta-D-Glucose 1-phosphate | cytosol | 2.4.1.64 | AREALGSMS7_RS03855 | -
Maltose:phosphate 1-beta-D-glucosyltransferase | Phosphate + Maltose ⇌ D-Glucose + beta-D-Glucose 1-phosphate | cytosol | 2.4.1.8 | AREALGSMS7_RS03855 | -
beta-D-Glucose 1-phosphate 1,6-phosphomutase | beta-D-Glucose 1-phosphate ⇌ beta-D-Glucose 6-phosphate | cytosol | 5.4.2.6 | AREALGSMS7_RS03850 | -
cellobiose glucohydrolase | H2O + CELB → 2 beta-D-Glucose | cytosol | 3.2.1.21 | AREALGSMS7_RS09300 or AREALGSMS7_RS06535 | -
Trehalose-6-phosphate phosphohydrolase | H2O + Trehalose 6-phosphate → Phosphate + TRHL | cytosol | 3.1.3.12 | AREALGSMS7_RS20710 | -
Sucrose 6-phosphate fructohydrolase | H2O + 6-Phosphosucrose ⇌ D-glucose-6-phosphate + D-Fructose | cytosol | 3.2.1.26 | AREALGSMS7_RS03765 and AREALGSMS7_RS15190 | -
sucrose:phosphate alpha-D-glucosyltransferase | Phosphate + Sucrose ⇌ D-Fructose + Glucose-1-phosphate | cytosol | 2.4.1.7 | AREALGSMS7_RS14730 | -
CTP:alpha-D-glucose-1-phosphate cytidylyltransferase | CTP + Glucose-1-phosphate ⇌ PPi + CDP-glucose | cytosol | 2.7.7.33 | AREALGSMS7_RS15815 | -
cellobiose glucohydrolase | H2O + CELB → 2 D-Glucose | cytosol | 3.2.1.21, 3.2.1.74 | AREALGSMS7_RS09300 | -